One subsystem of AGORA2 Enterococcus faecium LCT EF258, a genome-scale metabolic model of Enterococcus faecium LCT EF258, version 2.01: 8 reactions and 12 genes.

reaction | equation | compartment | EC | gene rule | PMID
Alanyl Aminopeptidase (Cys-Gly) | L-cysteinylglycine + H2O -> L-cysteine + Glycine | cytosol | 3.4.11.1, 3.4.11.2, 3.4.11.23, 3.4.13.-, 3.4.13.18 | D449_RS0111105 or D449_RS0110855 or D449_RS0113615 | -
Gamma-Glutamylcysteine Synthetase | ATP + L-cysteine + L-glutamate -> ADP + gamma-L-Glutamyl-L-cysteine + H+ + phosphate | cytosol | 6.3.2.2 | D449_RS0104845 | -
Glutathione Synthetase | ATP + gamma-L-Glutamyl-L-cysteine + Glycine -> ADP + Reduced glutathione + H+ + phosphate | cytosol | 6.3.2.3 | D449_RS0104845 | -
glutathione:NADP+ oxidoreductase (CoA-acylating) | CoA + Reduced glutathione + NADP+ <-> CoA-glutathione + NADPH | cytosol | - | WP_002336667.1 or D449_RS0103500 or D449_RS0102040 | -
Glutathione: 15-HPETE oxidoreductase | 15(S)-HPETE(1-) + 2 Reduced glutathione <-> Oxidized glutathione + H2O + (15S)-15-Hydroxy-5,8,11-cis-13-trans-eicosatetraenoate | cytosol | - | WP_002292686.1 | -
glutathione disulfide reductase | 2 Reduced glutathione + NADP+ <-> Oxidized glutathione + H+ + NADPH | cytosol | 1.8.1.7 | WP_002290257.1 or D449_RS0108635 | -
Glutathione Peroxidase | 2 Reduced glutathione + Hydrogen peroxide -> Oxidized glutathione + 2 H2O | cytosol | 1.11.1.9 | WP_002292686.1 or WP_002292686.1 | -
trypanothione:hydroperoxide oxidoreductase | N1,N8-Bis(glutathionyl)spermidine + Hydroperoxide <-> H2O + ROH + Trypanothione disulfide | cytosol | - | WP_002290708.1 or WP_002307605.1 | -

Genes: D449_RS0111105, D449_RS0110855, D449_RS0113615, WP_002336667.1, D449_RS0103500, D449_RS0102040, D449_RS0104845, WP_002292686.1, WP_002290257.1, D449_RS0108635, WP_002290708.1, WP_002307605.1

Subsystem: Glutathione metabolism